Lipoic acid metabolism in Bacteroides sp. UBA7116 & UBA7052 (metagenomic species pangenome msp_0438)
Subsystem of Gut microbiome atlas model msp_0438, a genome-scale metabolic model of Bacteroides sp. UBA7116 & UBA7052 (metagenomic species pangenome msp_0438). It holds 4 reactions.
The model file names no subsystems; reactions are grouped by the subsystem or pathway that their identifiers have in BiGG, VMH, KEGG or MetaCyc, so a group may be only a fragment of its pathway.

1. octanoyl-[acp]:protein N6-octanoyltransferase, EC 2.3.1.181
   Octanoyl-ACP + Apoprotein → H+ + ACP + Protein N6-(octanoyl)lysine  (cytosol)

2. protein N6-(octanoyl)lysine:sulfur sulfurtransferase, EC 2.8.1.8
   2 S-Adenosyl-L-methionine + 2 S + Protein N6-(octanoyl)lysine → 2 L-Methionine + 2 5'-Deoxyadenosine + Protein N6-(lipoyl)lysine  (cytosol)

3. ATP:lipoate adenylyltransferase, EC 2.7.7.63
   ATP + H+ + Lipoate ⇌ PPi + Lipoyl-AMP  (cytosol)

4. rxn07585, EC 2.7.7.63
   Lipoyl-AMP + Apoprotein → AMP + H+ + Protein N6-(lipoyl)lysine  (cytosol)